Lipopolysaccharide Biosynthesis / Recycling in Salmonella enterica subsp. enterica serovar Typhimurium str. LT2
Subsystem of Salmonella_FBA (paus-5/FBA_with_cobra), a genome-scale metabolic model of Salmonella enterica subsp. enterica serovar Typhimurium str. LT2. It holds 84 reactions and 47 genes.
The model file names no subsystems; reactions are grouped by the subsystem or pathway that their identifiers have in BiGG, VMH, KEGG or MetaCyc, so a group may be only a fragment of its pathway.

- Undecaprenyl-diphospho-N-acetylglucosamine-N-acetylmannosaminuronate-N-acetamido-4-6-dideoxy-D-galactose [cytoplasm] → Undecaprenyl-diphospho-N-acetylglucosamine-N-acetylmannosaminuronate-N-acetamido-4-6-dideoxy-D-galactose [periplasm]. enterobacterial common antigen transferase flippase cytoplasm to periplasm, encoded by wzxE [STM3926].
- 2 Undecaprenyl-diphospho-N-acetylglucosamine-N-acetylmannosaminuronate-N-acetamido-4-6-dideoxy-D-galactose → enterobacterial-common-antigen-x2-undecaprenyl-diphosphate + H + Undecaprenyl-diphosphate in the periplasm. enterobacterial common antigen polymerase periplasm, encoded by wecF [STM3928] and wzzE [STM3919].
- enterobacterial-common-antigen-x2-undecaprenyl-diphosphate + Undecaprenyl-diphospho-N-acetylglucosamine-N-acetylmannosaminuronate-N-acetamido-4-6-dideoxy-D-galactose → enterobacterial-common-antigen-x3-undecaprenyl-diphosphate + H + Undecaprenyl-diphosphate in the periplasm. enterobacterial common antigen polymerase periplasm, encoded by wecF [STM3928] and wzzE [STM3919].
- enterobacterial-common-antigen-x3-undecaprenyl-diphosphate + Undecaprenyl-diphospho-N-acetylglucosamine-N-acetylmannosaminuronate-N-acetamido-4-6-dideoxy-D-galactose → enterobacterial-common-antigen-x4-undecaprenyl-diphosphate + H + Undecaprenyl-diphosphate in the periplasm. enterobacterial common antigen polymerase periplasm, encoded by wecF [STM3928] and wzzE [STM3919].
- core-oligosaccharide-lipid-A + enterobacterial-common-antigen-x4-undecaprenyl-diphosphate → enterobacterial-common-antigen-x4-core-oligosaccharide-lipid-A + H + Undecaprenyl-diphosphate in the periplasm. enterobacterial common antigen x4 O antigen ligase periplasm, encoded by rfaL [STM3713].
- enterobacterial-common-antigen-x4-core-oligosaccharide-lipid-A [periplasm] → enterobacterial-common-antigen-x4-core-oligosaccharide-lipid-A [extracellular]. enterobacterial common antigen x4 core oligosaccharide lipid A transport periplasm to extracellular, no gene assigned.
- D-Arabinose-5-phosphate + H2O + Phosphoenolpyruvate → 3-Deoxy-D-manno-octulosonate-8-phosphate + D-ribose-5-phosphate in the cytoplasm. 3 deoxy D manno octulosonic acid 8 phosphate synthase (EC 2.5.1.55), encoded by kdsA [STM1772].
- H2O + 3-Deoxy-D-manno-octulosonate-8-phosphate → 3-Deoxy-D-manno-2-octulosonate + D-ribose-5-phosphate in the cytoplasm. 3 deoxy manno octulosonate 8 phosphatase (EC 3.1.3.45), encoded by yrbI [STM3316].
- CTP + 3-Deoxy-D-manno-2-octulosonate → CMP-3-deoxy-D-manno-octulosonate + Diphosphate in the cytoplasm. 3 deoxy manno octulosonate cytidylyltransferase (EC 2.7.7.38), encoded by kdsB [STM0988].
- CMP-3-deoxy-D-manno-octulosonate + 2-3-2-3-Tetrakis-beta-hydroxymyristoyl-D-glucosaminyl-1-6-beta-D-glucosamine-1-4-bisphosphate → CMP + H + KDO-lipid-IV-A in the cytoplasm. 3 deoxy D manno octulosonic acid transferase (EC 2.4.99.12), encoded by kdtA [STM3724].
- CMP-3-deoxy-D-manno-octulosonate + KDO-lipid-IV-A → CMP + H + KDO-2-lipid-IV-A in the cytoplasm. 3 deoxy D manno octulosonic acid transferase (EC 2.4.99.13), encoded by kdtA [STM3724].
- Dodecanoyl-ACP-n-C120ACP + KDO-2-lipid-IV-A → acyl-carrier-protein + KDO-2-lipid-IV-A-with-laurate in the cytoplasm. Endotoxin Synthesis lauroyl transferase (EC 2.3.1.241), encoded by htrB [STM1155].
- R-3-Hydroxytetradecanoyl-acyl-carrier-protein + UDP-N-acetyl-D-glucosamine ⇌ acyl-carrier-protein + UDP-3-O-3-hydroxytetradecanoyl-N-acetylglucosamine in the cytoplasm. UDP N acetylglucosamine acyltransferase (EC 2.3.1.129), encoded by acpP [STM1196] and lpxA [STM0228].
- H2O + UDP-3-O-3-hydroxytetradecanoyl-N-acetylglucosamine → Acetate + UDP-3-O-3-hydroxytetradecanoyl-D-glucosamine in the cytoplasm. UDP 3 O acetylglucosamine deacetylase (EC 3.5.1.108), encoded by lpxC [STM0134].
- R-3-Hydroxytetradecanoyl-acyl-carrier-protein + UDP-3-O-3-hydroxytetradecanoyl-D-glucosamine → acyl-carrier-protein + H + UDP-2-3-bis-3-hydroxytetradecanoyl-glucosamine in the cytoplasm. UDP 3 O 3 hydroxymyristoyl glucosamine acyltransferase (EC 2.3.1.191), encoded by lpxD [STM0226].
- 2-3-Bis-3-hydroxytetradecanoyl-beta-D-glucosaminyl-1-phosphate + UDP-2-3-bis-3-hydroxytetradecanoyl-glucosamine → H + Lipid-A-Disaccharide + UDP in the cytoplasm. Lipid A disaccaride synthase (EC 2.4.1.182), encoded by lpxB [STM0229].
- ATP + Lipid-A-Disaccharide → ADP + H + 2-3-2-3-Tetrakis-beta-hydroxymyristoyl-D-glucosaminyl-1-6-beta-D-glucosamine-1-4-bisphosphate in the cytoplasm. Tetraacyldisaccharide 4 kinase (EC 2.7.1.130), encoded by lpxK [STM0985].
- H2O + UDP-2-3-bis-3-hydroxytetradecanoyl-glucosamine → 2 H + 2-3-Bis-3-hydroxytetradecanoyl-beta-D-glucosaminyl-1-phosphate + UMP in the cytoplasm. UDP sugar hydrolase (EC 3.6.1.54), encoded by lpxH [STM0535].
- KDO-2-lipid-IV-A-with-laurate + Myristoyl-ACP-n-C140ACP → acyl-carrier-protein + KDO-2-lipid-A in the cytoplasm. Endotoxin Synthesis myristoyl transferase (EC 2.3.1.243), encoded by msbB [STM1889].
- ADP-L-glycero-D-manno-heptose + KDO-2-lipid-A → ADP + H + heptosyl-kdo2-lipidA in the cytoplasm. heptosyltransferase I LPS core synthesis (EC 2.4), encoded by rfaC [STM3712].
- ADP-L-glycero-D-manno-heptose + heptosyl-kdo2-lipidA → ADP + H + heptosyl-heptosyl-kdo2-lipidA in the cytoplasm. heptosyltransferase II LPS core synthesis (EC 2), encoded by rfaF [STM3711].
- ATP + heptosyl-heptosyl-kdo2-lipidA → ADP + H + phospho-heptosyl-heptosyl-kdo2-lipidA in the cytoplasm. LPS heptose kinase I LPS core synthesis, encoded by rfaP [STM3721].
- ADP-L-glycero-D-manno-heptose + phospho-heptosyl-heptosyl-kdo2-lipidA → ADP + H + heptosyl-phospho-heptosyl-heptosyl-kdo2-lipidA in the cytoplasm. heptosyltransferase III LPS core synthesis, encoded by rfaQ [STM3723].
- ATP + heptosyl-phospho-heptosyl-heptosyl-kdo2-lipidA → ADP + H + phospho-heptosyl-phospho-heptosyl-heptosyl-kdo2-lipidA in the cytoplasm. LPS heptose kinase II LPS core synthesis, encoded by rfaY [STM3716].
- CMP-3-deoxy-D-manno-octulosonate + phospho-heptosyl-phospho-heptosyl-heptosyl-kdo2-lipidA → CMP + H + kdo-phospho-heptosyl-phospho-heptosyl-heptosyl-kdo2-lipidA in the cytoplasm. 3 deoxy D manno octulosonic acid transferase III LPS core biosynthesis, encoded by rfaZ [STM3715].
- dTDP-L-rhamnose + kdo-phospho-heptosyl-phospho-heptosyl-heptosyl-kdo2-lipidA → dTDP + H + inner-core-oligosaccharide-lipid-A-E-coli in the cytoplasm. rhamnosyltransferase I LPS core biosynthesis, encoded by yibR [STM3720].
- inner-core-oligosaccharide-lipid-A-E-coli + UDPglucose → glucosyl-inner-core-oligosaccharide-lipid-A + H + UDP in the cytoplasm. glucosyltransferase I LPS core synthesis, encoded by rfaG [STM3722].
- glucosyl-inner-core-oligosaccharide-lipid-A + UDPglucose → galactosyl-glucosyl-inner-core-oligosaccharide-lipid-A + H + UDP in the cytoplasm. galactosyltransferase I LPS core synthesis, encoded by rfaB [STM3719].
- galactosyl-glucosyl-inner-core-oligosaccharide-lipid-A + UDPglucose → glucosyl-galactosyl-glucosyl-inner-core-oligosaccharide-lipid-A + H + UDP in the cytoplasm. glucosyltransferase II LPS core synthesis, encoded by rfaI [STM3718].
- glucosyl-galactosyl-glucosyl-inner-core-oligosaccharide-lipid-A + UDPglucose → glucosyl-glucosyl-galactosyl-glucosyl-inner-core-oligosaccharide-lipid-A + H + UDP in the cytoplasm. glucosyltransferase III LPS core synthesis, encoded by rfaJ [STM3717].
- ADP-L-glycero-D-manno-heptose + glucosyl-glucosyl-galactosyl-glucosyl-inner-core-oligosaccharide-lipid-A → ADP + core-oligosaccharide-lipid-A + H in the cytoplasm. heptosyltransferase IV LPS core synthesis (EC 2.4.1.56), encoded by rfaK [STM3714].
- ATP [cytoplasm] + core-oligosaccharide-lipid-A [cytoplasm] + H2O [cytoplasm] → ADP [cytoplasm] + core-oligosaccharide-lipid-A [periplasm] + H [cytoplasm] + D-ribose-5-phosphate [cytoplasm]. core oligosaccharide lipid A transport via ABC system periplasm, encoded by msbA [STM0984].
- core-oligosaccharide-lipid-A [periplasm] → core-oligosaccharide-lipid-A [extracellular]. core oligosaccharide lipid A transport via vector periplasm to extracellular, no gene assigned.
- core-oligosaccharide-lipid-A + H + Hexadecanoate-n-C160 → H2O + hepta-acylated-core-oligosaccharide-lipid-A-E-coli in the extracellular. core oligosaccharide lipid Ahexadecanoate transferase n C160  extracellular membrane, encoded by pagP [STM0628].
- core-oligosaccharide-lipid-A + undecaprenyl-phosphate-4-amino-4-deoxy-L-arabinose → 4-Amino-4-deoxy-L-arabinose-modified-core-oligosaccharide-lipid-A + Undecaprenyl-phosphate in the periplasm. 4 amino 4 deoxy L arabinotransferase LPS lipid A modification periplasmic face of membrane, encoded by pqaB [STM2301].
- 4-Amino-4-deoxy-L-arabinose-modified-core-oligosaccharide-lipid-A [periplasm] → 4-Amino-4-deoxy-L-arabinose-modified-core-oligosaccharide-lipid-A [extracellular]. arabinose modified core oligosaccharide lipid A transport via vector periplasm to extracellular, no gene assigned.
- Undecaprenyl-phosphate [periplasm] → Undecaprenyl-phosphate [cytoplasm]. undecaprenyl phosphate transport cytoplasm to periplasm, no gene assigned.
- Undecaprenyl-phosphate + uridine-5--diphospho-beta-4-deoxy-4-formamido-L-arabinose → undecaprenyl-phosphate-4-amino-4-formyl-L-arabinose + UDP in the cytoplasm. undecaprenyl phosphate L Ara4FN transferase, encoded by pmrF [STM2298].
- H2O + undecaprenyl-phosphate-4-amino-4-formyl-L-arabinose → Formate + undecaprenyl-phosphate-4-amino-4-deoxy-L-arabinose in the cytoplasm. undecaprenyl phosphate L Ara4FN formylase, no gene assigned.
- undecaprenyl-phosphate-4-amino-4-deoxy-L-arabinose [cytoplasm] → undecaprenyl-phosphate-4-amino-4-deoxy-L-arabinose [periplasm]. transport cytoplasm to periplasm, no gene assigned.
- Undecaprenyl-phosphate + UDPgalactose → Undecaprenyl-diphosphate-galactose + UMP in the cytoplasm. galactosyltransferase LPS O antigen biosynthesis, encoded by rfbP [STM2082].
- dTDP-L-rhamnose + Undecaprenyl-diphosphate-galactose → dTDP + H + Undecaprenyl-diphosphate-galactose-rhamnose in the cytoplasm. rhamnosyl transferase LPS O antigen biosynthesis, encoded by rfbN [STM2085].
- GDP-D-mannose + Undecaprenyl-diphosphate-galactose-rhamnose → GDP + H + Undecaprenyl-diphosphate-galactose-rhamnose-mannose in the cytoplasm. mannosyl transferase LPS O antigen biosynthesis, encoded by rfbU [STM2086].
- CDP-abequose + Undecaprenyl-diphosphate-galactose-rhamnose-mannose → CDP + H + Undecaprenyl-diphosphate-galactose-rhamnose-mannose-abequose in the cytoplasm. abequosyl transferase LPS O antigen biosynthesis, encoded by rfbV [STM2087].
- Undecaprenyl-diphosphate-galactose-rhamnose-mannose-abequose [cytoplasm] → Undecaprenyl-diphosphate-galactose-rhamnose-mannose-abequose [periplasm]. Undecaprenyl diphosphate galactose rhamnose mannose abequose flippase cytoplasm to periplasm, encoded by rfbX [STM2088].
- 2 Undecaprenyl-diphosphate-galactose-rhamnose-mannose-abequose → H + Undecaprenyl-diphosphate-O-antigene-2x + Undecaprenyl-diphosphate in the periplasm. O antigen polymerase 1 periplasm, encoded by rfc [STM1332].
- Undecaprenyl-diphosphate-O-antigene-2x + Undecaprenyl-diphosphate-galactose-rhamnose-mannose-abequose → H + Undecaprenyl-diphosphate-O-antigene-3x + Undecaprenyl-diphosphate in the periplasm. O antigen polymerase 2 periplasm, encoded by rfc [STM1332].
- Undecaprenyl-diphosphate-O-antigene-3x + Undecaprenyl-diphosphate-galactose-rhamnose-mannose-abequose → H + Undecaprenyl-diphosphate-O-antigene-4x + Undecaprenyl-diphosphate in the periplasm. O antigen polymerase 3 periplasm, encoded by rfc [STM1332].
- Undecaprenyl-diphosphate-O-antigene-4x + Undecaprenyl-diphosphate-galactose-rhamnose-mannose-abequose → H + Undecaprenyl-diphosphate-O-antigene-5x + Undecaprenyl-diphosphate in the periplasm. O antigen polymerase 4 periplasm, encoded by rfc [STM1332].
- Undecaprenyl-diphosphate-O-antigene-5x + Undecaprenyl-diphosphate-galactose-rhamnose-mannose-abequose → H + Undecaprenyl-diphosphate-O-antigene-6x + Undecaprenyl-diphosphate in the periplasm. O antigen polymerase 5 periplasm, encoded by rfc [STM1332].
- Undecaprenyl-diphosphate-O-antigene-6x + Undecaprenyl-diphosphate-galactose-rhamnose-mannose-abequose → H + Undecaprenyl-diphosphate-O-antigene-7x + Undecaprenyl-diphosphate in the periplasm. O antigen polymerase 6 periplasm, encoded by rfc [STM1332].
- Undecaprenyl-diphosphate-O-antigene-7x + Undecaprenyl-diphosphate-galactose-rhamnose-mannose-abequose → H + Undecaprenyl-diphosphate-O-antigene-8x + Undecaprenyl-diphosphate in the periplasm. O antigen polymerase 7 periplasm, encoded by rfc [STM1332].
- Undecaprenyl-diphosphate-O-antigene-8x + Undecaprenyl-diphosphate-galactose-rhamnose-mannose-abequose → H + Undecaprenyl-diphosphate-O-antigene-9x + Undecaprenyl-diphosphate in the periplasm. O antigen polymerase 8 periplasm, encoded by rfc [STM1332].
- Undecaprenyl-diphosphate-O-antigene-9x + Undecaprenyl-diphosphate-galactose-rhamnose-mannose-abequose → H + Undecaprenyl-diphosphate-O-antigene-10x + Undecaprenyl-diphosphate in the periplasm. O antigen polymerase 9 periplasm, encoded by rfc [STM1332].
- Undecaprenyl-diphosphate-O-antigene-10x + Undecaprenyl-diphosphate-galactose-rhamnose-mannose-abequose → H + Undecaprenyl-diphosphate-O-antigene-11x + Undecaprenyl-diphosphate in the periplasm. O antigen polymerase 10 periplasm, encoded by rfc [STM1332].
- Undecaprenyl-diphosphate-O-antigene-11x + Undecaprenyl-diphosphate-galactose-rhamnose-mannose-abequose → H + Undecaprenyl-diphosphate-O-antigene-12x + Undecaprenyl-diphosphate in the periplasm. O antigen polymerase 11 periplasm, encoded by rfc [STM1332].
- Undecaprenyl-diphosphate-O-antigene-12x + Undecaprenyl-diphosphate-galactose-rhamnose-mannose-abequose → H + Undecaprenyl-diphosphate-O-antigene-13x + Undecaprenyl-diphosphate in the periplasm. O antigen polymerase 12 periplasm, encoded by rfc [STM1332].
- Undecaprenyl-diphosphate-O-antigene-13x + Undecaprenyl-diphosphate-galactose-rhamnose-mannose-abequose → H + Undecaprenyl-diphosphate-O-antigene-14x + Undecaprenyl-diphosphate in the periplasm. O antigen polymerase 13 periplasm, encoded by rfc [STM1332].
- Undecaprenyl-diphosphate-O-antigene-14x + Undecaprenyl-diphosphate-galactose-rhamnose-mannose-abequose → H + Undecaprenyl-diphosphate-O-antigene-15x + Undecaprenyl-diphosphate in the periplasm. O antigen polymerase 14 periplasm, encoded by rfc [STM1332].
- Undecaprenyl-diphosphate-O-antigene-15x + Undecaprenyl-diphosphate-galactose-rhamnose-mannose-abequose → H + Undecaprenyl-diphosphate-O-antigene-16x + Undecaprenyl-diphosphate in the periplasm. O antigen polymerase 15 periplasm, encoded by rfc [STM1332].
- Undecaprenyl-diphosphate-O-antigene-16x + Undecaprenyl-diphosphate-galactose-rhamnose-mannose-abequose → H + Undecaprenyl-diphosphate-O-antigene-17x + Undecaprenyl-diphosphate in the periplasm. O antigen polymerase 16 periplasm, encoded by rfc [STM1332].
- Undecaprenyl-diphosphate-O-antigene-17x + Undecaprenyl-diphosphate-galactose-rhamnose-mannose-abequose → H + Undecaprenyl-diphosphate-O-antigene-18x + Undecaprenyl-diphosphate in the periplasm. O antigen polymerase 17 periplasm, encoded by rfc [STM1332].
- Undecaprenyl-diphosphate-O-antigene-18x + Undecaprenyl-diphosphate-galactose-rhamnose-mannose-abequose → H + Undecaprenyl-diphosphate-O-antigene-19x + Undecaprenyl-diphosphate in the periplasm. O antigen polymerase 18 periplasm, encoded by rfc [STM1332].
- Undecaprenyl-diphosphate-O-antigene-19x + Undecaprenyl-diphosphate-galactose-rhamnose-mannose-abequose → H + Undecaprenyl-diphosphate-O-antigene-20x + Undecaprenyl-diphosphate in the periplasm. O antigen polymerase 19 periplasm, encoded by rfc [STM1332].
- core-oligosaccharide-lipid-A + Undecaprenyl-diphosphate-O-antigene-20x → O-antigen-x20-core-oligosaccharide-lipid-A + H + Undecaprenyl-diphosphate in the periplasm. O antigen x20 ligase periplasm, encoded by rfaL [STM3713].
- O-antigen-x20-core-oligosaccharide-lipid-A [periplasm] → O-antigen-x20-core-oligosaccharide-lipid-A [extracellular]. O antigen x20 core oligosaccharide lipid A transport periplasm to extracellular, no gene assigned.
- ATP [cytoplasm] + H2O [cytoplasm] + KDO-2-lipid-A [cytoplasm] → ADP [cytoplasm] + H [cytoplasm] + KDO-2-lipid-A [periplasm] + D-ribose-5-phosphate [cytoplasm]. lipid A transport via ABC system periplasm, encoded by msbA [STM0984].
- KDO-2-lipid-A [periplasm] → KDO-2-lipid-A [extracellular]. lipid A transport via vector periplasm to extracellular, no gene assigned.
- H + Hexadecanoate-n-C160 + KDO-2-lipid-A → H2O + hepta-acylated-KDO-2-lipid-A in the extracellular. Lipid Ahexadecanoate transferase n C160  extracellular membrane, encoded by pagP [STM0628].
- KDO-2-lipid-A + phosphatidylethanolamine-dihexadec-9enoyl-n-C161 → 1-2-Diacyl-sn-glycerol-dihexadec-9-enoyl-n-C161 + phosphoethanolamine-KDO-2-lipid-A in the periplasm. phosphoethanolamine transferase c C161, encoded by yhjW [STM3635].
- phosphoethanolamine-KDO-2-lipid-A [periplasm] → phosphoethanolamine-KDO-2-lipid-A [extracellular]. phosphoethanolamine lipid A transport via vector periplasm to extracellular, no gene assigned.
- KDO-2-lipid-A + phosphatidylethanolamine-dioctadec-11-enoyl-n-C181 → 1-2-Diacyl-sn-glycerol-dioctadec-11-enoyl-n-C181 + phosphoethanolamine-KDO-2-lipid-A in the periplasm. phosphoethanolamine transferase c C161, encoded by yhjW [STM3635].
- cis-hexadec-9-enoyl-acyl-carrier-protein-n-C161 + KDO-2-lipid-IV-A → acyl-carrier-protein + KDO-2-lipid-IV-A-with-palmitoleoyl in the cytoplasm. Endotoxin Synthesis palmitoleoyl ACP, encoded by ddg [STM2401].
- KDO-2-lipid-IV-A-with-palmitoleoyl + Myristoyl-ACP-n-C140ACP → acyl-carrier-protein + cold-adapted-KDO-2-lipid-A in the cytoplasm. Endotoxin Synthesis myristoyl transferase, encoded by msbB [STM1889].
- ATP [cytoplasm] + H2O [cytoplasm] + cold-adapted-KDO-2-lipid-A [cytoplasm] → ADP [cytoplasm] + H [cytoplasm] + cold-adapted-KDO-2-lipid-A [periplasm] + D-ribose-5-phosphate [cytoplasm]. lipid cold A transport via ABC system periplasm, encoded by msbA [STM0984].
- cold-adapted-KDO-2-lipid-A [periplasm] → cold-adapted-KDO-2-lipid-A [extracellular]. cold lipid A transport via vector periplasm to extracellular, no gene assigned.
- Sedoheptulose-7-phosphate → D-Glycero-D-manno-heptose-7-phosphate in the cytoplasm. sedoheptulose 7 phosphate isomerase (EC 5.3.1.28), encoded by ghmA [STM0310].
- ATP + D-Glycero-D-manno-heptose-7-phosphate → ADP + D-Glycero-D-manno-heptose-1-7-bisphosphate + H in the cytoplasm. D glycero D manno heptose 7 phosphate kinase, encoded by rfaE [STM3200].
- D-Glycero-D-manno-heptose-1-7-bisphosphate + H2O → D-Glycero-D-manno-heptose-1-phosphate + D-ribose-5-phosphate in the cytoplasm. D glycero D manno heptose 1 7 bisphosphate phosphatase, encoded by yaeD [STM0248].
- ATP + D-Glycero-D-manno-heptose-1-phosphate + H → ADP-D-glycero-D-manno-heptose + Diphosphate in the cytoplasm. D glycero D manno hepose 1 phosphate adenyltransferase (EC 2.7.7.70), encoded by rfaE [STM3200].
- ADP-D-glycero-D-manno-heptose → ADP-L-glycero-D-manno-heptose in the cytoplasm. ADP D glycero D manno heptose epimerase (EC 5.1.3.20), encoded by rfaD [STM3710].
- NAD + UDP-D-glucuronate → CO2 + NADH + UDP-4-keto-pyranose in the cytoplasm. UDP glucuronate C 4  decarboxylase (EC 1.1.1.305), encoded by yfbG [STM2299].
- glutamate + UDP-4-keto-pyranose ⇌ 2-Oxoglutarate + uridine-5--diphospho-beta-4-deoxy-4-amino-L-arabinose in the cytoplasm. UDP 4  ketopentoseUDP 4 amino 4 deoxy L arabinose aminotransferase (EC 2.6.1.87), encoded by yfbE [STM2297].
- 10-Formyltetrahydrofolate + uridine-5--diphospho-beta-4-deoxy-4-amino-L-arabinose → H + 5-6-7-8-Tetrahydrofolate + uridine-5--diphospho-beta-4-deoxy-4-formamido-L-arabinose in the cytoplasm. UDP L Ara4N formyltransferase (EC 2.1.2.13), encoded by yfbG [STM2299].

Genes: rfaD, msbA, rfaL, wecF, wzzE, wzxE, htrB, msbB, ddg, rfaB, rfaG, rfaI, rfaJ, rfaE, yaeD, rfaP, rfaY, rfaC, rfaF, rfaQ, rfaK, kdsB, yrbI, kdsA, pqaB, lpxB, kdtA, rfaZ, yhjW, yibR, ghmA, lpxK, lpxD, acpP, lpxA, yfbG, yfbE, lpxC, pmrF, lpxH, rfbX, rfbP, rfbN, rfbU, rfbV, rfc, pagP